inosine 5'-phosphate degradation in Hyphomicrobium nitrativorans
Subsystem of Hyphomicrobium-nitrativorans (paromita98/RECONSTRUCTION-OF-GENOME-SCALE-METABOLIC-MODEL), a genome-scale metabolic model of Hyphomicrobium nitrativorans. It holds 13 reactions and 1 gene.

- H2O + NAD + IMP <-> H+ + NADH + XMP in the cytosol. IMP:NAD+ oxidoreductase (EC 1.1.1.205, 1.2.1.14), encoded by NC_022997_1_1067365_1068834.
- Phosphate + Adenosine <-> Adenine + Ribose 1-phosphate in the cytosol. Adenosine:phosphate alpha-D-ribosyltransferase (EC 2.4.2.1), no gene assigned.
- Phosphate + Deoxyadenosine <-> Adenine + deoxyribose-1-phosphate in the cytosol. Deoxyadenosine:orthophosphate ribosyltransferase (EC 2.4.2.1), no gene assigned.
- Phosphate + Deoxyguanosine <-> Guanine + deoxyribose-1-phosphate in the cytosol. Deoxyguanosine:orthophosphate ribosyltransferase (EC 2.4.2.1), no gene assigned.
- Phosphate + Guanosine <-> Ribose 1-phosphate + Guanine in the cytosol. guanosine:phosphate alpha-D-ribosyltransferase (EC 2.4.2.1), no gene assigned.
- Phosphate + Inosine <-> Ribose 1-phosphate + HYXN in the cytosol. inosine:phosphate alpha-D-ribosyltransferase (EC 2.4.2.1), no gene assigned.
- Phosphate + Deoxyinosine <-> HYXN + deoxyribose-1-phosphate in the cytosol. Deoxyinosine:orthophosphate ribosyltransferase (EC 2.4.2.1), no gene assigned.
- Phosphate + Deoxyuridine <-> Uracil + deoxyribose-1-phosphate in the cytosol. deoxyuridine:orthophosphate 2-deoxy-D-ribosyltransferase (EC 2.4.2.1), no gene assigned.
- Phosphate + Nebularine <-> Ribose 1-phosphate + Purine in the cytosol. purine-nucleoside:phosphate ribosyltransferase (EC 2.4.2.1), no gene assigned.
- Phosphate + N-Ribosylnicotinamide -> H+ + Ribose 1-phosphate + Nicotinamide in the cytosol. N-Ribosylnicotinamide:orthophosphate ribosyltransferase (EC 2.4.2.1), no gene assigned.
- Phosphate + Nicotinate D-ribonucleoside -> H+ + Ribose 1-phosphate + Niacin in the cytosol. Nicotinate D-ribonucleoside:orthophosphate ribosyltransferase (EC 2.4.2.1), no gene assigned.
- Phosphate + Xanthosine -> Ribose 1-phosphate + XAN in the cytosol. Xanthosine:orthophosphate ribosyltransferase (EC 2.4.2.1), no gene assigned.
- H2O + NAD + 6-Thioinosine 5'-monophosphate <-> H+ + NADH + 6-Thioxanthine 5'-monophosphate in the cytosol. 6-thioinosine 5'-monophosphate:NAD+ oxidoreductase (EC 1.1.1.205, 1.2.1.14), encoded by NC_022997_1_1067365_1068834.